AGORA2 Pseudomonas aeruginosa PGPR2: Peptide metabolism
Organism: Pseudomonas aeruginosa PGPR2
18 reactions and 4 genes.
Reactions are grouped by the subsystem they have in other AGORA2 strains.

- L-alanyl-L-aspartate + H2O ⇌ L-alanine + L-aspartate in the cytoplasm. Hydrolysis of L-alanyl-L-aspartate (EC 3.4.11.23), encoded by PGPR2_09960 or PGPR2_08365 or PGPR2_13070 or PGPR2_11250.
- L-alanyl-L-glutamine + H2O ⇌ L-alanine + L-glutamine in the cytoplasm. Hydrolysis of L-alanyl-L-glutamine (EC 3.4.11.23), encoded by PGPR2_13070 or PGPR2_09960 or PGPR2_08365 or PGPR2_11250.
- L-alanyl-L-glutamate + H2O ⇌ L-alanine + L-glutamate in the cytoplasm. Hydrolysis of L-alanyl-L-glutamate (EC 3.4.11.23), encoded by PGPR2_13070 or PGPR2_09960 or PGPR2_08365 or PGPR2_11250.
- L-alanylglycine + H2O ⇌ L-alanine + Glycine in the cytoplasm. Hydrolysis of L-alanylglycine (EC 3.4.11.23), encoded by PGPR2_08365 or PGPR2_09960 or PGPR2_13070 or PGPR2_11250.
- L-alanyl-L-histidine + H2O ⇌ L-alanine + L-histidine in the cytoplasm. Hydrolysis of L-alanyl-L-histidine (EC 3.4.11.23), encoded by PGPR2_13070 or PGPR2_08365 or PGPR2_09960 or PGPR2_11250.
- L-alanyl-L-leucine + H2O ⇌ L-alanine + L-leucine in the cytoplasm. Hydrolysis of L-alanyl-L-leucine (EC 3.4.11.23), encoded by PGPR2_13070 or PGPR2_09960 or PGPR2_08365 or PGPR2_11250.
- L-alanyl-L-threonine + H2O ⇌ L-alanine + L-threonine in the cytoplasm. Hydrolysis of L-alanyl-L-threonine (EC 3.4.11.23), encoded by PGPR2_13070 or PGPR2_09960 or PGPR2_08365 or PGPR2_11250.
- H2O + L-methionyl-L-alanine ⇌ L-alanine + L-methionine in the cytoplasm. Hydrolysis of L-methionyl-L-alanine (EC 3.4.11.23), encoded by PGPR2_08365 or PGPR2_09960 or PGPR2_13070 or PGPR2_11250.
- Glycyl-L-methionine + H2O ⇌ Glycine + L-methionine in the cytoplasm. Hydrolysis of Glycyl-L-methionine (EC 3.4.11.23), encoded by PGPR2_13070 or PGPR2_08365 or PGPR2_09960 or PGPR2_11250.
- Glycyl-L-asparagine + H2O ⇌ L-asparagine + Glycine in the cytoplasm. Hydrolysis of Glycyl-L-asparagine (EC 3.4.11.23), encoded by PGPR2_09960 or PGPR2_08365 or PGPR2_13070 or PGPR2_11250.
- Glycyl-L-aspartate + H2O ⇌ L-aspartate + Glycine in the cytoplasm. Hydrolysis of Glycyl-L-aspartate (EC 3.4.11.23), encoded by PGPR2_13070 or PGPR2_08365 or PGPR2_09960 or PGPR2_11250.
- Glycyl-L-glutamine + H2O ⇌ L-glutamine + Glycine in the cytoplasm. Hydrolysis of Glycyl-L-glutamine (EC 3.4.11.23), encoded by PGPR2_13070 or PGPR2_09960 or PGPR2_08365 or PGPR2_11250.
- Glycyl-L-glutamate + H2O ⇌ L-glutamate + Glycine in the cytoplasm. Hydrolysis of Glycyl-L-glutamate (EC 3.4.11.23), encoded by PGPR2_13070 or PGPR2_08365 or PGPR2_09960 or PGPR2_11250.
- Glycylleucine + H2O ⇌ Glycine + L-leucine in the cytoplasm. Hydrolysis of Glycylleucine (EC 3.4.11.2), encoded by PGPR2_13070 or PGPR2_09960 or PGPR2_08365 or PGPR2_11250.
- Glycylphenylalanine + H2O ⇌ Glycine + L-phenylalanine in the cytoplasm. Hydrolysis of Glycylphenylalanine (EC 3.4.11.2), encoded by PGPR2_09960 or PGPR2_08365 or PGPR2_13070 or PGPR2_11250.
- Glycylproline + H2O ⇌ Glycine + L-proline in the cytoplasm. Hydrolysis of Prolylglycine (EC 3.4.13.18), encoded by PGPR2_09960 or PGPR2_08365 or PGPR2_13070 or PGPR2_11250.
- Glycyl-L-tyrosine + H2O ⇌ Glycine + L-tyrosine in the cytoplasm. Hydrolysis of Glycyl-L-tyrosine (EC 3.4.11.23), encoded by PGPR2_13070 or PGPR2_08365 or PGPR2_09960 or PGPR2_11250.
- Gly-Cys + H2O → L-cysteine + Glycine in the cytoplasm. Gly-Cys aminopeptidase, encoded by PGPR2_13070 or PGPR2_09960 or PGPR2_08365 or PGPR2_11250.